Pyruvate Metabolism in Escherichia coli str. K-12 substr. MG1655
Subsystem of OptFlux repository model iJR904, a genome-scale metabolic model of Escherichia coli str. K-12 substr. MG1655. It holds 7 reactions and 21 genes.

reaction | equation | compartment | EC | gene rule | PMID
acetate kinase | Acetate + ATP <-> Acetyl phosphate + ADP | cytosol | 2.7.2.1 | (ackA [b2296]) or (tdcD [b3115]) or (purT [b1849]) | -
phosphotransacetylase | Acetyl-CoA + Phosphate <-> Acetyl phosphate + Coenzyme A | cytosol | 2.3.1.8 | (pta [b2297]) or (eutD [b2458]) | -
acetyl-CoA synthetase | Acetate + ATP + Coenzyme A -> Acetyl-CoA + AMP + Diphosphate | cytosol | 6.2.1.1 | acs [b4069] | -
Acetaldehyde dehydrogenase | Acetyl-CoA + 2 H+ + 2 Nicotinamide adenine dinucleotide - reduced <-> Coenzyme A + Ethanol + 2 Nicotinamide adenine dinucleotide | cytosol | - | adhE [b1241] | -
D-lactate dehydrogenase | D-Lactate + Nicotinamide adenine dinucleotide <-> H+ + Nicotinamide adenine dinucleotide - reduced + Pyruvate | cytosol | 1.1.1.28 | (dld [b2133]) or (ldhA [b1380]) | -
pyruvate formate lyase | Coenzyme A + Pyruvate -> Acetyl-CoA + Formate | cytosol | 2.3.1.54 | (pflD [b3951] and pflC [b3952]) or (pflA [b0902] and pflB [b0903]) or (tdcE [b3114]) | -
Formate-hydrogen lyase | Formate + H+ -> CO2 + H2 | cytosol | - | (fdhF [b4079]) and (hycE [b2721] and hycC [b2723] and hycB [b2724] and hycD [b2722] and hycF [b2720] and hycG [b2719]) | -

Genes: ackA, tdcD, purT, acs, adhE, fdhF, hycE, hycC, hycB, hycD, hycF, hycG, dld, ldhA, pflD, pflC, pflA, pflB, tdcE, pta, eutD